Lysine biosynthesis in Thermobaculum terrenum ATCC BAA-798
Subsystem of KBase model GCF_000025005.1, a genome-scale metabolic model of Thermobaculum terrenum ATCC BAA-798. It holds 7 reactions and 3 genes.
The model file names no subsystems; reactions are grouped by the subsystem or pathway that their identifiers have in BiGG, VMH, KEGG or MetaCyc, so a group may be only a fragment of its pathway.

reaction | equation | compartment | EC | gene rule | PMID
rxn03012 | L-2-Amino-6-oxopimelate -> H2O + H+ + tetrahydrodipicolinate | cytosol | 3.5.99.- | - | -
2,3,4,5-Tetrahydrodipicolinate:NAD+ oxidoreductase | NAD + tetrahydrodipicolinate <-> NADH + H+ + Dihydrodipicolinate | cytosol | 1.3.1.26 | TTER_RS01820 | -
2,3,4,5-Tetrahydrodipicolinate:NADP+ oxidoreductase | NADP + tetrahydrodipicolinate <-> NADPH + H+ + Dihydrodipicolinate | cytosol | 1.3.1.26 | TTER_RS01820 | -
meso-2,6-diaminoheptanedioate carboxy-lyase (L-lysine-forming) | H+ + meso-2,6-Diaminopimelate -> CO2 + L-Lysine | cytosol | 4.1.1.20 | TTER_RS04200 | -
acetyl-CoA:2-oxoglutarate C-acetyltransferase (thioester-hydrolysing, carboxymethyl forming) | H2O + Acetyl-CoA + 2-Oxoglutarate -> CoA + H+ + Homocitrate | cytosol | 2.3.3.14, 4.1.3.21 | TTER_RS13880 | -
UDP-N-acetylmuramoyl-L-alanyl-D-glutamate:(L)-meso-2,6-diaminoheptanedioate gamma-ligase (ADP-forming) | ATP + meso-2,6-Diaminopimelate + UDP-N-acetylmuramoyl-L-alanyl-D-glutamate -> ADP + Phosphate + H+ + UDP-N-acetylmuramoyl-L-alanyl-D-gamma-glutamyl-meso-2-6-diaminopimelate | cytosol | 6.3.2.13 | - | -
UDP-N-acetylmuramoyl-L-alanyl-D-glutamyl-meso-2,6-diaminoheptanedioate:D-alanyl-D-alanine ligase(ADP-forming) | ATP + Ala-Ala + UDP-N-acetylmuramoyl-L-alanyl-D-gamma-glutamyl-meso-2-6-diaminopimelate -> ADP + Phosphate + H+ + UDP-N-acetylmuramoyl-L-alanyl-D-glutamyl-6-carboxy-L-lysyl-D-alanyl- D-alanine | cytosol | 6.3.2.10, 6.3.2.15 | - | -